# Protein export - Halobacterium sp. GSL-19
KEGG pathway hags03060
Organism: Halobacterium sp. GSL-19 (Prokaryotes > Archaea > Methanobacteriota > Halobacterium)
The steps and any description are KEGG's general ones. This genome's genes are matched to them by orthology.
Class: Genetic Information Processing > Folding, sorting and degradation

Genes
* secY (JT689_08270): preprotein translocase subunit SecY [K03076]
* JT689_09335: preprotein translocase subunit SecD [K03072]
* JT689_09340: protein translocase subunit SecF [K03074]
* ffh (JT689_11370): signal recognition particle protein [K03106; EC 3.6.5.4]
* ffs (JT689_03805): signal recognition particle sRNA [K01983]
* ftsY (JT689_11380): signal recognition particle-docking protein FtsY [K03110]
* JT689_02880: protein translocase SEC61 complex subunit gamma [K07342]
* JT689_06885: signal recognition particle protein Srp19 [K03105]
* JT689_01340: TRC40/GET3/ArsA family transport-energizing ATPase [K01551; EC 7.3.2.7, 7.3.-.-]
* JT689_02840: ArsA family ATPase [K01551; EC 7.3.2.7, 7.3.-.-]
* JT689_04575: twin-arginine translocase TatA/TatE family subunit [K03116]
* tatC (JT689_10500): Sec-independent protein translocase TatC [K03118]
* JT689_10505: preprotein translocase subunit TatC [K03118]
* JT689_11205: S26 family signal peptidase [K13280; EC 3.4.21.89]
